Biosynthesis of amino acids - Thermus sp. CCB_US3_UF1
KEGG pathway thc01230
Organism: Thermus sp. CCB_US3_UF1 (Prokaryotes > Bacteria > Deinococcota > Thermus)
Derived from the reference map by orthology, which does not show that the pathway is active here.
Class: Pathway map

Valine/isoleucine biosynthesis, pyruvate => valine / 2-oxobutanoate => isoleucine (module M00019, complete in this genome):
Step 1: Pyruvate => (S)-2-Acetolactate. (S)-2-Acetolactate + CO2 <=> 2 Pyruvate (R00226, EC 2.2.1.6). Catalysed by acetolactate synthase I/II/III large subunit: TCCBUS3UF1_9290; acetolactate synthase I/III small subunit: TCCBUS3UF1_9300.
Step 2: (S)-2-Acetolactate <=> 3-Hydroxy-3-methyl-2-oxobutanoic acid (R05071, EC 1.1.1.86). Catalysed by ketol-acid reductoisomerase: TCCBUS3UF1_9310.
Step 3: 3-Hydroxy-3-methyl-2-oxobutanoic acid => (R)-2,3-Dihydroxy-3-methylbutanoate. (R)-2,3-Dihydroxy-3-methylbutanoate + NADP+ <=> 3-Hydroxy-3-methyl-2-oxobutanoic acid + NADPH + H+ (R04440, EC 1.1.1.86). Catalysed by ketol-acid reductoisomerase: TCCBUS3UF1_9310.
Alternative to steps 2-3: (S)-2-Acetolactate => (R)-2,3-Dihydroxy-3-methylbutanoate. (R)-2,3-Dihydroxy-3-methylbutanoate + NADP+ <=> (S)-2-Acetolactate + NADPH + H+ (R04439, EC 1.1.1.86). Catalysed by ketol-acid reductoisomerase: TCCBUS3UF1_9310.
Step 4: (R)-2,3-Dihydroxy-3-methylbutanoate => 3-Methyl-2-oxobutanoic acid. (R)-2,3-Dihydroxy-3-methylbutanoate <=> 3-Methyl-2-oxobutanoic acid + H2O (R04441, EC 4.2.1.9). Catalysed by dihydroxy-acid dehydratase: TCCBUS3UF1_8520.
Step 5: 3-Methyl-2-oxobutanoic acid <=> L-Valine. L-Valine + 2-Oxoglutarate <=> 3-Methyl-2-oxobutanoic acid + L-Glutamate (R01214, EC 2.6.1.42). Catalysed by branched-chain amino acid aminotransferase: TCCBUS3UF1_18650.
Step 6: New starting compound: 2-Oxobutanoate => (S)-2-Aceto-2-hydroxybutanoate. Pyruvate + 2-Oxobutanoate <=> (S)-2-Aceto-2-hydroxybutanoate + CO2 (R08648, EC 2.2.1.6). Catalysed by acetolactate synthase I/II/III large subunit: TCCBUS3UF1_9290; acetolactate synthase I/III small subunit: TCCBUS3UF1_9300.
Step 7: (S)-2-Aceto-2-hydroxybutanoate <=> (R)-3-Hydroxy-3-methyl-2-oxopentanoate (R05069, EC 1.1.1.86). Catalysed by ketol-acid reductoisomerase: TCCBUS3UF1_9310.
Step 8: (R)-3-Hydroxy-3-methyl-2-oxopentanoate => (R)-2,3-Dihydroxy-3-methylpentanoate. (R)-2,3-Dihydroxy-3-methylpentanoate + NADP+ <=> (R)-3-Hydroxy-3-methyl-2-oxopentanoate + NADPH + H+ (R05068, EC 1.1.1.86). Catalysed by ketol-acid reductoisomerase: TCCBUS3UF1_9310.
Step 9: (R)-2,3-Dihydroxy-3-methylpentanoate => (S)-3-Methyl-2-oxopentanoic acid. (R)-2,3-Dihydroxy-3-methylpentanoate <=> (S)-3-Methyl-2-oxopentanoic acid + H2O (R05070, EC 4.2.1.9). Catalysed by dihydroxy-acid dehydratase: TCCBUS3UF1_8520.
Step 10: (S)-3-Methyl-2-oxopentanoic acid <=> L-Isoleucine. L-Isoleucine + 2-Oxoglutarate <=> (S)-3-Methyl-2-oxopentanoic acid + L-Glutamate (R02199, EC 2.6.1.42). Catalysed by branched-chain amino acid aminotransferase: TCCBUS3UF1_18650.

Methionine biosynthesis, aspartate => homoserine => methionine (module M00017, complete in this genome):
Step 1: L-Aspartate => 4-Phospho-L-aspartate. ATP + L-Aspartate <=> ADP + 4-Phospho-L-aspartate (R00480, EC 2.7.2.4). Catalysed by aspartate kinase: TCCBUS3UF1_8000.
Step 2: 4-Phospho-L-aspartate => L-Aspartate 4-semialdehyde. L-Aspartate 4-semialdehyde + Orthophosphate + NADP+ <=> 4-Phospho-L-aspartate + NADPH + H+ (R02291, EC 1.2.1.11). Catalysed by aspartate-semialdehyde dehydrogenase: TCCBUS3UF1_9130.
Step 3: L-Aspartate 4-semialdehyde => L-Homoserine. L-Homoserine + NAD+ <=> L-Aspartate 4-semialdehyde + NADH + H+ (R01773, EC 1.1.1.3). Catalysed by homoserine dehydrogenase: TCCBUS3UF1_17600. Alternatively: L-Homoserine + NADP+ <=> L-Aspartate 4-semialdehyde + NADPH + H+ (R01775, EC 1.1.1.3). Catalysed by homoserine dehydrogenase: TCCBUS3UF1_17600.
Step 4: L-Homoserine => O-Succinyl-L-homoserine. Succinyl-CoA + L-Homoserine <=> CoA + O-Succinyl-L-homoserine (R01777, EC 2.3.1.46). Catalysed by homoserine O-acetyltransferase/O-succinyltransferase: TCCBUS3UF1_11250.
Step 5: O-Succinyl-L-homoserine => L-Cystathionine. O-Succinyl-L-homoserine + L-Cysteine <=> L-Cystathionine + Succinate (R03260, EC 2.5.1.48). Catalysed by cystathionine gamma-synthase: TCCBUS3UF1_6140.
Step 6: From the product of step 3: L-Homoserine => O-Phospho-L-homoserine. ATP + L-Homoserine <=> ADP + O-Phospho-L-homoserine (R01771, EC 2.7.1.39). Catalysed by homoserine kinase: TCCBUS3UF1_6190.
Step 7: O-Phospho-L-homoserine => L-Cystathionine. Reaction R13363. No gene is listed for this step.
Step 8: L-Cystathionine => L-Homocysteine. L-Cystathionine + H2O <=> L-Homocysteine + Ammonia + Pyruvate (R01286, EC 4.4.1.13). Catalysed by cysteine-S-conjugate beta-lyase: TCCBUS3UF1_3830.
Step 9: L-Homocysteine => L-Methionine. 5-Methyltetrahydrofolate + L-Homocysteine <=> Tetrahydrofolate + L-Methionine (R00946, EC 2.1.1.13). Catalysed by 5-methyltetrahydrofolate--homocysteine methyltransferase: TCCBUS3UF1_10800. Alternatively: 5-Methyltetrahydropteroyltri-L-glutamate + L-Homocysteine <=> Tetrahydropteroyltri-L-glutamate + L-Methionine (R04405, EC 2.1.1.14). Catalysed by 5-methyltetrahydropteroyltriglutamate--homocysteine methyltransferase: TCCBUS3UF1_2110.

Histidine biosynthesis, PRPP => histidine (module M00026, complete in this genome):
Step 1: 5-Phospho-alpha-D-ribose 1-diphosphate => 1-(5-Phospho-D-ribosyl)-ATP. 1-(5-Phospho-D-ribosyl)-ATP + Diphosphate <=> ATP + 5-Phospho-alpha-D-ribose 1-diphosphate (R01071, EC 2.4.2.17). Catalysed by ATP phosphoribosyltransferase: TCCBUS3UF1_18630; ATP phosphoribosyltransferase regulatory subunit: TCCBUS3UF1_18620.
Step 2: 1-(5-Phospho-D-ribosyl)-ATP => Phosphoribosyl-AMP. 1-(5-Phospho-D-ribosyl)-ATP + H2O <=> Phosphoribosyl-AMP + Diphosphate (R04035, EC 3.6.1.31). Catalysed by phosphoribosyl-AMP cyclohydrolase / phosphoribosyl-ATP pyrophosphohydrolase: TCCBUS3UF1_16580.
Step 3: Phosphoribosyl-AMP => 5-(5-Phospho-D-ribosylaminoformimino)-1-(5-phosphoribosyl)-imidazole-4-carboxamide. Phosphoribosyl-AMP + H2O <=> 5-(5-Phospho-D-ribosylaminoformimino)-1-(5-phosphoribosyl)-imidazole-4-carboxamide (R04037, EC 3.5.4.19). Catalysed by phosphoribosyl-AMP cyclohydrolase / phosphoribosyl-ATP pyrophosphohydrolase: TCCBUS3UF1_16580.
Step 4: 5-(5-Phospho-D-ribosylaminoformimino)-1-(5-phosphoribosyl)-imidazole-4-carboxamide <=> N-(5'-Phospho-D-1'-ribulosylformimino)-5-amino-1-(5''-phospho-D-ribosyl)-4-imidazolecarboxamide (R04640, EC 5.3.1.16). Catalysed by phosphoribosylformimino-5-aminoimidazole carboxamide ribotide isomerase: TCCBUS3UF1_9760.
Step 5: N-(5'-Phospho-D-1'-ribulosylformimino)-5-amino-1-(5''-phospho-D-ribosyl)-4-imidazolecarboxamide => D-erythro-1-(Imidazol-4-yl)glycerol 3-phosphate. N-(5'-Phospho-D-1'-ribulosylformimino)-5-amino-1-(5''-phospho-D-ribosyl)-4-imidazolecarboxamide + L-Glutamine <=> D-erythro-1-(Imidazol-4-yl)glycerol 3-phosphate + 1-(5'-Phosphoribosyl)-5-amino-4-imidazolecarboxamide + L-Glutamate (R04558, EC 4.3.2.10). Catalysed by imidazole glycerol-phosphate synthase subunit HisF: TCCBUS3UF1_16570; imidazole glycerol-phosphate synthase subunit HisH: TCCBUS3UF1_7670.
Step 6: D-erythro-1-(Imidazol-4-yl)glycerol 3-phosphate => 3-(Imidazol-4-yl)-2-oxopropyl phosphate. D-erythro-1-(Imidazol-4-yl)glycerol 3-phosphate <=> 3-(Imidazol-4-yl)-2-oxopropyl phosphate + H2O (R03457, EC 4.2.1.19). Catalysed by imidazoleglycerol-phosphate dehydratase: TCCBUS3UF1_7660.
Step 7: 3-(Imidazol-4-yl)-2-oxopropyl phosphate => L-Histidinol phosphate. L-Histidinol phosphate + 2-Oxoglutarate <=> 3-(Imidazol-4-yl)-2-oxopropyl phosphate + L-Glutamate (R03243, EC 2.6.1.9). Catalysed by histidinol-phosphate aminotransferase: TCCBUS3UF1_13400, TCCBUS3UF1_7650.
Step 8: L-Histidinol phosphate => L-Histidinol. L-Histidinol phosphate + H2O <=> L-Histidinol + Orthophosphate (R03013, EC 3.1.3.15). Catalysed by histidinol-phosphatase (PHP family): TCCBUS3UF1_21250.
Step 9: L-Histidinol => L-Histidinal. L-Histidinol + NAD+ <=> L-Histidinal + NADH + H+ (R03012, EC 1.1.1.23). Catalysed by histidinol dehydrogenase: TCCBUS3UF1_15030.
Step 10: L-Histidinal => L-Histidine. L-Histidinal + H2O + NAD+ <=> L-Histidine + NADH + H+ (R01163, EC 1.1.1.23). Catalysed by histidinol dehydrogenase: TCCBUS3UF1_15030.

Tryptophan biosynthesis, chorismate => tryptophan (module M00023, complete in this genome):
Step 1: Chorismate => Anthranilate. Chorismate + Ammonia <=> Anthranilate + Pyruvate + H2O (R00985, EC 4.1.3.27). Catalysed by anthranilate synthase component I: TCCBUS3UF1_4420; anthranilate synthase component II: TCCBUS3UF1_4430. Alternatively: Chorismate + L-Glutamine <=> Anthranilate + Pyruvate + L-Glutamate (R00986, EC 4.1.3.27). Catalysed by anthranilate synthase component I: TCCBUS3UF1_4420; anthranilate synthase component II: TCCBUS3UF1_4430.
Step 2: Anthranilate => N-(5-Phospho-D-ribosyl)anthranilate. N-(5-Phospho-D-ribosyl)anthranilate + Diphosphate <=> Anthranilate + 5-Phospho-alpha-D-ribose 1-diphosphate (R01073, EC 2.4.2.18). Catalysed by anthranilate phosphoribosyltransferase: TCCBUS3UF1_4440.
Step 3: N-(5-Phospho-D-ribosyl)anthranilate <=> 1-(2-Carboxyphenylamino)-1-deoxy-D-ribulose 5-phosphate (R03509, EC 5.3.1.24). Catalysed by phosphoribosylanthranilate isomerase: TCCBUS3UF1_5490.
Step 4: 1-(2-Carboxyphenylamino)-1-deoxy-D-ribulose 5-phosphate => Indoleglycerol phosphate. 1-(2-Carboxyphenylamino)-1-deoxy-D-ribulose 5-phosphate <=> Indoleglycerol phosphate + CO2 + H2O (R03508, EC 4.1.1.48). Catalysed by indole-3-glycerol phosphate synthase: TCCBUS3UF1_9750.
Step 5: Indoleglycerol phosphate => L-Tryptophan. L-Serine + Indoleglycerol phosphate <=> L-Tryptophan + D-Glyceraldehyde 3-phosphate + H2O (R02722, EC 4.2.1.20). Catalysed by tryptophan synthase alpha chain: TCCBUS3UF1_15900; tryptophan synthase beta chain: TCCBUS3UF1_15910.

Glycolysis, core module involving three-carbon compounds (module M00002, complete in this genome):
Step 1: Glycerone phosphate <=> D-Glyceraldehyde 3-phosphate. D-Glyceraldehyde 3-phosphate <=> Glycerone phosphate (R01015, EC 5.3.1.1). Catalysed by triosephosphate isomerase (TIM): TCCBUS3UF1_11140.
Step 2: D-Glyceraldehyde 3-phosphate <=> 3-Phospho-D-glyceroyl phosphate. D-Glyceraldehyde 3-phosphate + Orthophosphate + NAD+ <=> 3-Phospho-D-glyceroyl phosphate + NADH + H+ (R01061, EC 1.2.1.12). Catalysed by glyceraldehyde 3-phosphate dehydrogenase (phosphorylating): TCCBUS3UF1_11120.
Step 3: 3-Phospho-D-glyceroyl phosphate <=> 3-Phospho-D-glycerate. ATP + 3-Phospho-D-glycerate <=> ADP + 3-Phospho-D-glyceroyl phosphate (R01512, EC 2.7.2.3). Catalysed by phosphoglycerate kinase: TCCBUS3UF1_11130.
Step 4: 3-Phospho-D-glycerate <=> 2-Phospho-D-glycerate. 2-Phospho-D-glycerate <=> 3-Phospho-D-glycerate (R01518, EC 5.4.2.11, 5.4.2.12). Catalysed by 2,3-bisphosphoglycerate-dependent phosphoglycerate mutase: TCCBUS3UF1_1500, TCCBUS3UF1_21380; 2,3-bisphosphoglycerate-independent phosphoglycerate mutase: TCCBUS3UF1_18030.
Step 5: 2-Phospho-D-glycerate <=> Phosphoenolpyruvate. 2-Phospho-D-glycerate <=> Phosphoenolpyruvate + H2O (R00658, EC 4.2.1.11). Catalysed by enolase 1/2/3: TCCBUS3UF1_30.
Step 6: Phosphoenolpyruvate => Pyruvate. ATP + Pyruvate <=> ADP + Phosphoenolpyruvate (R00200, EC 2.7.1.40). Catalysed by pyruvate kinase: TCCBUS3UF1_11470, TCCBUS3UF1_40.

Lysine biosynthesis, mediated by LysW, 2-aminoadipate => lysine (module M00031, complete in this genome):
Step 1: L-2-Aminoadipate => LysW-gamma-L-alpha-aminoadipate. L-2-Aminoadipate + alpha-Aminoadipate carrier protein LysW + ATP <=> LysW-gamma-L-alpha-aminoadipate + ADP + Orthophosphate (R09775, EC 6.3.2.43). Catalysed by [lysine-biosynthesis-protein LysW]---L-2-aminoadipate ligase: TCCBUS3UF1_21030.
Step 2: LysW-gamma-L-alpha-aminoadipate => LysW-gamma-L-alpha-aminoadipyl 6-phosphate. LysW-gamma-L-alpha-aminoadipate + ATP <=> LysW-gamma-L-alpha-aminoadipyl 6-phosphate + ADP (R09776, EC 2.7.2.17). Catalysed by [amino group carrier protein]-L-2-aminoadipate/L-glutamate 6-kinase: TCCBUS3UF1_21010.
Step 3: LysW-gamma-L-alpha-aminoadipyl 6-phosphate => LysW-gamma-L-alpha-aminoadipate 6-semialdehyde. LysW-gamma-L-alpha-aminoadipyl 6-phosphate + NADPH + H+ <=> LysW-gamma-L-alpha-aminoadipate 6-semialdehyde + NADP+ + Orthophosphate (R09777, EC 1.2.1.103). Catalysed by [amino group carrier protein]-6-phospho-L-2-aminoadipate/5-phospho-L-glutamate reductase: TCCBUS3UF1_21020.
Step 4: LysW-gamma-L-alpha-aminoadipate 6-semialdehyde => LysW-gamma-L-lysine. LysW-gamma-L-alpha-aminoadipate 6-semialdehyde + L-Glutamate <=> LysW-gamma-L-lysine + 2-Oxoglutarate (R09778, EC 2.6.1.118). Catalysed by [amino-group carrier protein]-gamma-(L-lysyl/L-ornithyl)-L-glutamate aminotransferase: TCCBUS3UF1_19640.
Step 5: LysW-gamma-L-lysine => L-Lysine. LysW-gamma-L-lysine + H2O <=> L-Lysine + alpha-Aminoadipate carrier protein LysW (R09779, EC 3.5.1.130). Catalysed by [amino group carrier protein]-lysine/ornithine hydrolase: TCCBUS3UF1_19650.

Lysine biosynthesis, 2-oxoglutarate => 2-oxoadipate (module M00433, complete in this genome):
Step 1: 2-Oxoglutarate + Acetyl-CoA => (R)-2-Hydroxybutane-1,2,4-tricarboxylate. Acetyl-CoA + H2O + 2-Oxoglutarate <=> (R)-2-Hydroxybutane-1,2,4-tricarboxylate + CoA (R00271, EC 2.3.3.14). Catalysed by homocitrate synthase: TCCBUS3UF1_21080.
Step 2: (R)-2-Hydroxybutane-1,2,4-tricarboxylate => (Z)-But-1-ene-1,2,4-tricarboxylate. (R)-2-Hydroxybutane-1,2,4-tricarboxylate <=> (Z)-But-1-ene-1,2,4-tricarboxylate + H2O (R03444, EC 4.2.1.114). Catalysed by methanogen homoaconitase large subunit: TCCBUS3UF1_21070; methanogen homoaconitase small subunit: TCCBUS3UF1_21060.
Step 3: (Z)-But-1-ene-1,2,4-tricarboxylate => Homoisocitrate. Homoisocitrate <=> (Z)-But-1-ene-1,2,4-tricarboxylate + H2O (R04371, EC 4.2.1.114). Catalysed by methanogen homoaconitase large subunit: TCCBUS3UF1_21070; methanogen homoaconitase small subunit: TCCBUS3UF1_21060.
Alternative to steps 2-3: (R)-2-Hydroxybutane-1,2,4-tricarboxylate <=> Homoisocitrate (R09720, EC 4.2.1.114). Catalysed by methanogen homoaconitase large subunit: TCCBUS3UF1_21070; methanogen homoaconitase small subunit: TCCBUS3UF1_21060.
Step 4: Homoisocitrate => 2-Oxoadipate. Homoisocitrate + NAD+ <=> 2-Oxoadipate + CO2 + NADH + H+ (R01934, EC 1.1.1.87). Catalysed by homoisocitrate dehydrogenase: TCCBUS3UF1_6370.

Pentose phosphate pathway, non-oxidative phase, fructose-6P => ribose-5P (module M00007, complete in this genome):
Step 1: D-Fructose 6-phosphate + D-Glyceraldehyde 3-phosphate <=> D-Erythrose 4-phosphate + D-Xylulose 5-phosphate (R01067, EC 2.2.1.1). Catalysed by transketolase: TCCBUS3UF1_17960.
Step 2: D-Erythrose 4-phosphate + D-Fructose 6-phosphate <=> Sedoheptulose 7-phosphate + D-Glyceraldehyde 3-phosphate. Sedoheptulose 7-phosphate + D-Glyceraldehyde 3-phosphate <=> D-Erythrose 4-phosphate + D-Fructose 6-phosphate (R08575, EC 2.2.1.2). Catalysed by transaldolase: TCCBUS3UF1_15270.
Step 3: Sedoheptulose 7-phosphate + D-Glyceraldehyde 3-phosphate <=> D-Ribose 5-phosphate + D-Xylulose 5-phosphate (R01641, EC 2.2.1.1). Catalysed by transketolase: TCCBUS3UF1_17960.
Step 4: D-Xylulose 5-phosphate <=> D-Ribulose 5-phosphate. D-Ribulose 5-phosphate <=> D-Xylulose 5-phosphate (R01529, EC 5.1.3.1). Catalysed by ribulose-phosphate 3-epimerase: TCCBUS3UF1_17940.
Step 5: D-Ribulose 5-phosphate <=> D-Ribose 5-phosphate. D-Ribose 5-phosphate <=> D-Ribulose 5-phosphate (R01056, EC 5.3.1.6). Catalysed by ribose 5-phosphate isomerase A: TCCBUS3UF1_15860.

Citrate cycle, first carbon oxidation, oxaloacetate => 2-oxoglutarate (module M00010, complete in this genome):
Step 1: Oxaloacetate + Acetyl-CoA => Citrate. Citrate + CoA <=> Acetyl-CoA + H2O + Oxaloacetate (R00351, EC 2.3.3.5). Catalysed by 2-methylcitrate synthase: TCCBUS3UF1_18720.
Step 2: Citrate => Isocitrate. Citrate <=> cis-Aconitate + H2O (R01325, EC 4.2.1.3). Catalysed by aconitate hydratase A / 2-methylisocitrate dehydratase: TCCBUS3UF1_14810. Then: Isocitrate <=> cis-Aconitate + H2O (R01900, EC 4.2.1.3). Catalysed by aconitate hydratase A / 2-methylisocitrate dehydratase: TCCBUS3UF1_14810. Alternatively: Citrate <=> Isocitrate (R01324, EC 4.2.1.3). Catalysed by aconitate hydratase A / 2-methylisocitrate dehydratase: TCCBUS3UF1_14810.
Step 3: Isocitrate => 2-Oxoglutarate. Isocitrate + NADP+ <=> Oxalosuccinate + NADPH + H+ (R01899, EC 1.1.1.42). Catalysed by isocitrate dehydrogenase: TCCBUS3UF1_16380, TCCBUS3UF1_16390. Then: Oxalosuccinate <=> 2-Oxoglutarate + CO2 (R00268, EC 1.1.1.42). Catalysed by isocitrate dehydrogenase: TCCBUS3UF1_16380, TCCBUS3UF1_16390. Alternatively: Isocitrate + NADP+ <=> 2-Oxoglutarate + CO2 + NADPH + H+ (R00267, EC 1.1.1.42). Catalysed by isocitrate dehydrogenase: TCCBUS3UF1_16380, TCCBUS3UF1_16390.

Proline biosynthesis, glutamate => proline (module M00015, complete in this genome):
Step 1: L-Glutamate => L-Glutamyl 5-phosphate. ATP + L-Glutamate <=> ADP + L-Glutamyl 5-phosphate (R00239, EC 2.7.2.11). Catalysed by glutamate 5-kinase: TCCBUS3UF1_22280.
Step 2: L-Glutamyl 5-phosphate => L-Glutamate 5-semialdehyde. L-Glutamate 5-semialdehyde + Orthophosphate + NADP+ <=> L-Glutamyl 5-phosphate + NADPH + H+ (R03313, EC 1.2.1.41). Catalysed by glutamate-5-semialdehyde dehydrogenase: TCCBUS3UF1_22270.
Step 3: L-Glutamate 5-semialdehyde => (S)-1-Pyrroline-5-carboxylate. L-Glutamate 5-semialdehyde <=> (S)-1-Pyrroline-5-carboxylate + H2O (R03314). Non-enzymatic.
Step 4: (S)-1-Pyrroline-5-carboxylate => L-Proline. L-Proline + NADP+ <=> (S)-1-Pyrroline-5-carboxylate + NADPH + H+ (R01251, EC 1.5.1.2). Catalysed by pyrroline-5-carboxylate reductase: TCCBUS3UF1_15450.

Arginine biosynthesis, ornithine => arginine (module M00844, complete in this genome):
Step 1: Carbamoyl phosphate + L-Ornithine => L-Citrulline. Carbamoyl phosphate + L-Ornithine <=> Orthophosphate + L-Citrulline (R01398, EC 2.1.3.3). Catalysed by ornithine carbamoyltransferase: TCCBUS3UF1_9390.
Step 2: L-Citrulline + L-Aspartate => N-(L-Arginino)succinate. ATP + L-Citrulline + L-Aspartate <=> AMP + Diphosphate + N-(L-Arginino)succinate (R01954, EC 6.3.4.5). Catalysed by argininosuccinate synthase: TCCBUS3UF1_20170.
Step 3: N-(L-Arginino)succinate => L-Arginine + Fumarate. N-(L-Arginino)succinate <=> Fumarate + L-Arginine (R01086, EC 4.3.2.1). Catalysed by argininosuccinate lyase: TCCBUS3UF1_14130, TCCBUS3UF1_20160.

Shikimate pathway, phosphoenolpyruvate + erythrose-4P => chorismate (module M00022, partly present):
Step 1: Phosphoenolpyruvate + D-Erythrose 4-phosphate => 2-Dehydro-3-deoxy-D-arabino-heptonate 7-phosphate. Phosphoenolpyruvate + D-Erythrose 4-phosphate + H2O <=> 2-Dehydro-3-deoxy-D-arabino-heptonate 7-phosphate + Orthophosphate (R01826, EC 2.5.1.54). Catalysed by 3-deoxy-7-phosphoheptulonate synthase: TCCBUS3UF1_8160; 3-deoxy-7-phosphoheptulonate synthase / chorismate mutase: TCCBUS3UF1_4170.
Step 2: 2-Dehydro-3-deoxy-D-arabino-heptonate 7-phosphate => 3-Dehydroquinate. 2-Dehydro-3-deoxy-D-arabino-heptonate 7-phosphate <=> 3-Dehydroquinate + Orthophosphate (R03083, EC 4.2.3.4). Catalysed by 3-dehydroquinate synthase: TCCBUS3UF1_6290.
Step 3: 3-Dehydroquinate => 3-Dehydroshikimate. 3-Dehydroquinate <=> 3-Dehydroshikimate + H2O (R03084, EC 4.2.1.10). Catalysed by 3-dehydroquinate dehydratase II: TCCBUS3UF1_6570.
Step 4: 3-Dehydroshikimate => Shikimate. Reaction R02413. No gene is listed for this step.
Step 5: Shikimate => Shikimate 3-phosphate. ATP + Shikimate <=> ADP + Shikimate 3-phosphate (R02412, EC 2.7.1.71). Catalysed by shikimate kinase: TCCBUS3UF1_6300.
Step 6: Shikimate 3-phosphate => 5-O-(1-Carboxyvinyl)-3-phosphoshikimate. Phosphoenolpyruvate + Shikimate 3-phosphate <=> Orthophosphate + 5-O-(1-Carboxyvinyl)-3-phosphoshikimate (R03460, EC 2.5.1.19). Catalysed by 3-phosphoshikimate 1-carboxyvinyltransferase: TCCBUS3UF1_18090.
Step 7: 5-O-(1-Carboxyvinyl)-3-phosphoshikimate => Chorismate. 5-O-(1-Carboxyvinyl)-3-phosphoshikimate <=> Chorismate + Orthophosphate (R01714, EC 4.2.3.5). Catalysed by chorismate synthase: TCCBUS3UF1_11590, TCCBUS3UF1_6310.

Lysine biosynthesis, succinyl-DAP pathway, aspartate => lysine (module M00016, partly present):
Step 1: L-Aspartate => 4-Phospho-L-aspartate. Reaction R00480 (TCCBUS3UF1_8000), as in step 1 of module M00017.
Step 2: 4-Phospho-L-aspartate => L-Aspartate 4-semialdehyde. Reaction R02291 (TCCBUS3UF1_9130), as in step 2 of module M00017.
Step 3: L-Aspartate 4-semialdehyde => (2S,4S)-4-Hydroxy-2,3,4,5-tetrahydrodipicolinate. L-Aspartate 4-semialdehyde + Pyruvate <=> (2S,4S)-4-Hydroxy-2,3,4,5-tetrahydrodipicolinate + H2O (R10147, EC 4.3.3.7). Catalysed by 4-hydroxy-tetrahydrodipicolinate synthase: TCCBUS3UF1_12460.
Step 4: (2S,4S)-4-Hydroxy-2,3,4,5-tetrahydrodipicolinate => 2,3,4,5-Tetrahydrodipicolinate. Reaction R04198 or R04199. No gene is listed for this step.
Step 5: 2,3,4,5-Tetrahydrodipicolinate => N-Succinyl-2-L-amino-6-oxoheptanedioate. Reaction R04365. No gene is listed for this step.
Step 6: N-Succinyl-2-L-amino-6-oxoheptanedioate => N-Succinyl-LL-2,6-diaminoheptanedioate. N-Succinyl-LL-2,6-diaminoheptanedioate + 2-Oxoglutarate <=> N-Succinyl-2-L-amino-6-oxoheptanedioate + L-Glutamate (R04475, EC 2.6.1.17). Catalysed by N-succinyldiaminopimelate aminotransferase: TCCBUS3UF1_11190.
Step 7: N-Succinyl-LL-2,6-diaminoheptanedioate => LL-2,6-Diaminoheptanedioate. N-Succinyl-LL-2,6-diaminoheptanedioate + H2O <=> Succinate + LL-2,6-Diaminoheptanedioate (R02734, EC 3.5.1.18). Catalysed by succinyl-diaminopimelate desuccinylase: TCCBUS3UF1_12780.
Step 8: LL-2,6-Diaminoheptanedioate => meso-2,6-Diaminoheptanedioate. Reaction R02735. No gene is listed for this step.
Step 9: meso-2,6-Diaminoheptanedioate => L-Lysine. meso-2,6-Diaminoheptanedioate <=> L-Lysine + CO2 (R00451, EC 4.1.1.20). Catalysed by diaminopimelate decarboxylase: TCCBUS3UF1_12700.

Ornithine biosynthesis, glutamate => ornithine (module M00028, partly present):
Step 1: L-Glutamate => N-Acetyl-L-glutamate. Acetyl-CoA + L-Glutamate <=> CoA + N-Acetyl-L-glutamate (R00259, EC 2.3.1.1). Catalysed by amino-acid N-acetyltransferase: TCCBUS3UF1_20150; glutamate N-acetyltransferase / amino-acid N-acetyltransferase: TCCBUS3UF1_9410.
Step 2: N-Acetyl-L-glutamate => N-Acetyl-L-glutamate 5-phosphate. ATP + N-Acetyl-L-glutamate <=> ADP + N-Acetyl-L-glutamate 5-phosphate (R02649, EC 2.7.2.8). Catalysed by acetylglutamate kinase: TCCBUS3UF1_50.
Step 3: N-Acetyl-L-glutamate 5-phosphate => N-Acetyl-L-glutamate 5-semialdehyde. N-Acetyl-L-glutamate 5-semialdehyde + Orthophosphate + NADP+ <=> N-Acetyl-L-glutamate 5-phosphate + NADPH + H+ (R03443, EC 1.2.1.38). Catalysed by N-acetyl-gamma-glutamyl-phosphate reductase: TCCBUS3UF1_9400.
Step 4: N-Acetyl-L-glutamate 5-semialdehyde => N-Acetylornithine. Reaction R02283. No gene is listed for this step.
Step 5: N-Acetylornithine => L-Ornithine. N-Acetylornithine + L-Glutamate <=> L-Ornithine + N-Acetyl-L-glutamate (R02282, EC 2.3.1.35). Catalysed by glutamate N-acetyltransferase / amino-acid N-acetyltransferase: TCCBUS3UF1_9410.

Ornithine biosynthesis, mediated by LysW, glutamate => ornithine (module M00763, partly present):
Step 1: L-Glutamate => LysW-L-glutamate. Reaction R10929. No gene is listed for this step.
Step 2: LysW-L-glutamate => LysW-L-glutamyl 5-phosphate. LysW-L-glutamate + ATP <=> LysW-L-glutamyl 5-phosphate + ADP (R10930, EC 2.7.2.19). Catalysed by [amino group carrier protein]-L-2-aminoadipate/L-glutamate 6-kinase: TCCBUS3UF1_21010.
Step 3: LysW-L-glutamyl 5-phosphate => LysW-L-glutamate 5-semialdehyde. LysW-L-glutamyl 5-phosphate + NADPH + H+ <=> LysW-L-glutamate 5-semialdehyde + NADP+ + Orthophosphate (R10931, EC 1.2.1.106). Catalysed by [amino group carrier protein]-6-phospho-L-2-aminoadipate/5-phospho-L-glutamate reductase: TCCBUS3UF1_21020.
Step 4: LysW-L-glutamate 5-semialdehyde => LysW-L-ornithine. LysW-L-glutamate 5-semialdehyde + L-Glutamate <=> LysW-L-ornithine + 2-Oxoglutarate (R10932, EC 2.6.1.-). Catalysed by [amino-group carrier protein]-gamma-(L-lysyl/L-ornithyl)-L-glutamate aminotransferase: TCCBUS3UF1_19640.
Step 5: LysW-L-ornithine => L-Ornithine. LysW-L-ornithine + H2O <=> L-Ornithine + alpha-Aminoadipate carrier protein LysW (R10933, EC 3.5.1.132). Catalysed by [amino group carrier protein]-lysine/ornithine hydrolase: TCCBUS3UF1_19650.

Phenylalanine biosynthesis, chorismate => phenylpyruvate => phenylalanine (module M00024, partly present):
Step 1: Chorismate <=> Prephenate (R01715, EC 5.4.99.5). Catalysed by chorismate mutase: TCCBUS3UF1_11560; 3-deoxy-7-phosphoheptulonate synthase / chorismate mutase: TCCBUS3UF1_4170.
Step 2: Prephenate => Phenylpyruvate. Prephenate <=> Phenylpyruvate + H2O + CO2 (R01373, EC 4.2.1.51). Catalysed by prephenate dehydratase: TCCBUS3UF1_16010.
Step 3: Phenylpyruvate => L-Phenylalanine. L-Phenylalanine + 2-Oxoglutarate <=> Phenylpyruvate + L-Glutamate (R00694, EC 2.6.1.1, 2.6.1.9). Catalysed by aspartate aminotransferase: TCCBUS3UF1_22070; histidinol-phosphate aminotransferase: TCCBUS3UF1_13400, TCCBUS3UF1_7650.

Tyrosine biosynthesis, chorismate => HPP => tyrosine (module M00025, partly present):
Step 1: Chorismate => Prephenate. Reaction R01715 (TCCBUS3UF1_11560, TCCBUS3UF1_4170), as in step 1 of module M00024.
Step 2: Prephenate => 3-(4-Hydroxyphenyl)pyruvate. Prephenate + NAD+ <=> 3-(4-Hydroxyphenyl)pyruvate + CO2 + NADH + H+ (R01728, EC 1.3.1.12). Catalysed by prephenate dehydrogenase: TCCBUS3UF1_8150.
Step 3: 3-(4-Hydroxyphenyl)pyruvate => L-Tyrosine. L-Tyrosine + 2-Oxoglutarate <=> 3-(4-Hydroxyphenyl)pyruvate + L-Glutamate (R00734, EC 2.6.1.1, 2.6.1.9). Catalysed by aspartate aminotransferase: TCCBUS3UF1_22070; histidinol-phosphate aminotransferase: TCCBUS3UF1_13400, TCCBUS3UF1_7650.

Isoleucine biosynthesis, pyruvate => 2-oxobutanoate (module M00535, partly present):
Step 1: Pyruvate => (R)-2-Methylmalate. Reaction R07399. No gene is listed for this step.
Step 2: (R)-2-Methylmalate => 2-Methylmaleate. (R)-2-Methylmalate <=> 2-Methylmaleate + H2O (R03896, EC 4.2.1.35). Catalysed by 3-isopropylmalate/(R)-2-methylmalate dehydratase large subunit: TCCBUS3UF1_8570; 3-isopropylmalate/(R)-2-methylmalate dehydratase small subunit: TCCBUS3UF1_8560.
Step 3: 2-Methylmaleate => D-erythro-3-Methylmalate. 2-Methylmaleate + H2O <=> D-erythro-3-Methylmalate (R03898, EC 4.2.1.35). Catalysed by 3-isopropylmalate/(R)-2-methylmalate dehydratase large subunit: TCCBUS3UF1_8570; 3-isopropylmalate/(R)-2-methylmalate dehydratase small subunit: TCCBUS3UF1_8560.
Step 4: D-erythro-3-Methylmalate => 2-Oxobutanoate. 2-Oxobutanoate + CO2 + NADH + H+ <=> D-erythro-3-Methylmalate + NAD+ (R00994, EC 1.1.1.85). Catalysed by 3-isopropylmalate dehydrogenase: TCCBUS3UF1_8550.

Serine biosynthesis, glycerate-3P => serine (module M00020, partly present):
Step 1: 3-Phospho-D-glycerate <=> 3-Phosphonooxypyruvate. 3-Phospho-D-glycerate + NAD+ <=> 3-Phosphonooxypyruvate + NADH + H+ (R01513, EC 1.1.1.95). Catalysed by D-3-phosphoglycerate dehydrogenase / 2-oxoglutarate reductase: TCCBUS3UF1_12550.
Step 2: 3-Phosphonooxypyruvate <=> O-Phospho-L-serine. Reaction R04173. No gene is listed for this step.
Step 3: O-Phospho-L-serine => L-Serine. O-Phospho-L-serine + H2O <=> L-Serine + Orthophosphate (R00582, EC 3.1.3.3). Catalysed by phosphoserine phosphatase: TCCBUS3UF1_21450.

Formaldehyde assimilation, ribulose monophosphate pathway (module M00345, partly present):
Step 1: D-Ribulose 5-phosphate + Formaldehyde <=> D-arabino-Hex-3-ulose 6-phosphate. Reaction R05338. No gene is listed for this step.
Step 2: D-arabino-Hex-3-ulose 6-phosphate <=> D-Fructose 6-phosphate. Reaction R05339. No gene is listed for this step.
Step 3: D-Fructose 6-phosphate <=> D-Fructose 1,6-bisphosphate. ATP + D-Fructose 6-phosphate <=> ADP + D-Fructose 1,6-bisphosphate (R00756, EC 2.7.1.11). Catalysed by 6-phosphofructokinase 1: TCCBUS3UF1_22500.
Step 4: D-Fructose 1,6-bisphosphate <=> D-Glyceraldehyde 3-phosphate. D-Fructose 1,6-bisphosphate <=> Glycerone phosphate + D-Glyceraldehyde 3-phosphate (R01068, EC 4.1.2.13). Catalysed by fructose-bisphosphate aldolase, class II: TCCBUS3UF1_20000.

Further reactions:
L-Methionine => S-Adenosyl-L-methionine. Orthophosphate + Diphosphate + S-Adenosyl-L-methionine <=> ATP + L-Methionine + H2O (R00177, EC 2.5.1.6). Catalysed by S-adenosylmethionine synthetase: TCCBUS3UF1_3610.
S-Ribosyl-L-homocysteine => L-Homocysteine. S-Ribosyl-L-homocysteine <=> (S)-4,5-Dihydroxypentane-2,3-dione + L-Homocysteine (R01291, EC 4.4.1.21). Catalysed by S-ribosylhomocysteine lyase: TCCBUS3UF1_7090.
L-Arginine => L-Ornithine + Urea. L-Arginine + H2O <=> L-Ornithine + Urea (R00551, EC 3.5.3.1). Catalysed by arginase: TCCBUS3UF1_7400.
O-Phospho-L-homoserine => L-Threonine. O-Phospho-L-homoserine + H2O <=> L-Threonine + Orthophosphate (R01466, EC 4.2.3.1). Catalysed by threonine synthase: TCCBUS3UF1_17590.
L-Arogenate => L-Phenylalanine. L-Arogenate <=> L-Phenylalanine + H2O + CO2 (R00691, EC 4.2.1.51). Catalysed by prephenate dehydratase: TCCBUS3UF1_16010.
O-Acetyl-L-serine + Hydrogen sulfide => L-Cysteine. O-Acetyl-L-serine + Hydrogen sulfide <=> L-Cysteine + Acetate (R00897, EC 2.5.1.47). Catalysed by cysteine synthase: TCCBUS3UF1_300.
D-Ribose 5-phosphate => 5-Phospho-alpha-D-ribose 1-diphosphate. ATP + D-Ribose 5-phosphate <=> AMP + 5-Phospho-alpha-D-ribose 1-diphosphate (R01049, EC 2.7.6.1). Catalysed by ribose-phosphate pyrophosphokinase: TCCBUS3UF1_3660, TCCBUS3UF1_7110.
3-Methyl-2-oxobutanoic acid => alpha-Isopropylmalate. alpha-Isopropylmalate + CoA <=> Acetyl-CoA + 3-Methyl-2-oxobutanoic acid + H2O (R01213, EC 2.3.3.13). Catalysed by 2-isopropylmalate synthase: TCCBUS3UF1_9320, TCCBUS3UF1_9330.
alpha-Isopropylmalate => (2R,3S)-3-Isopropylmalate. (2R,3S)-3-Isopropylmalate <=> alpha-Isopropylmalate (R10170, EC 4.2.1.33). Catalysed by 3-isopropylmalate/(R)-2-methylmalate dehydratase large subunit: TCCBUS3UF1_8570; 3-isopropylmalate/(R)-2-methylmalate dehydratase small subunit: TCCBUS3UF1_8560.
(2R,3S)-3-Isopropylmalate => 4-Methyl-2-oxopentanoate. (2R,3S)-3-Isopropylmalate + NAD+ <=> 4-Methyl-2-oxopentanoate + CO2 + NADH + H+ (R10052, EC 1.1.1.85). Catalysed by 3-isopropylmalate dehydrogenase: TCCBUS3UF1_8550.
L-Aspartate <=> Oxaloacetate. L-Aspartate + 2-Oxoglutarate <=> Oxaloacetate + L-Glutamate (R00355, EC 2.6.1.1). Catalysed by aspartate aminotransferase: TCCBUS3UF1_22070.
L-Glutamate => L-Glutamine. ATP + L-Glutamate + Ammonia <=> ADP + Orthophosphate + L-Glutamine (R00253, EC 6.3.1.2). Catalysed by glutamine synthetase: TCCBUS3UF1_6750.
L-Glutamine => L-Glutamate. 2 L-Glutamate + NADP+ <=> L-Glutamine + 2-Oxoglutarate + NADPH + H+ (R00114, EC 1.4.1.13). Catalysed by glutamate synthase (NADPH) large chain: TCCBUS3UF1_18400.
L-Threonine <=> Glycine. L-Threonine <=> Glycine + Acetaldehyde (R00751, EC 4.1.2.48). Catalysed by threonine aldolase: TCCBUS3UF1_10030.
Glycine <=> L-Serine. 5,10-Methylenetetrahydrofolate + Glycine + H2O <=> Tetrahydrofolate + L-Serine (R00945, EC 2.1.2.1). Catalysed by glycine hydroxymethyltransferase: TCCBUS3UF1_5210.
L-Serine => Pyruvate. L-Serine <=> Pyruvate + Ammonia (R00220, EC 4.3.1.17). Catalysed by L-serine dehydratase: TCCBUS3UF1_11000, TCCBUS3UF1_14690.
(S)-1-Pyrroline-5-carboxylate => L-Proline. L-Proline + NAD+ <=> (S)-1-Pyrroline-5-carboxylate + NADH + H+ (R01248, EC 1.5.1.2). Catalysed by pyrroline-5-carboxylate reductase: TCCBUS3UF1_15450.
O-Phospho-L-serine => L-Cysteine. O-Phospho-L-serine + Hydrogen sulfide <=> L-Cysteine + Orthophosphate (R07274, EC 2.5.1.47). Catalysed by cysteine synthase: TCCBUS3UF1_300.
L-Histidinol => L-Histidine. L-Histidinol + 2 NAD+ + H2O <=> L-Histidine + 2 NADH + 2 H+ (R01158, EC 1.1.1.23). Catalysed by histidinol dehydrogenase: TCCBUS3UF1_15030.
L-Leucine <=> 4-Methyl-2-oxopentanoate. L-Leucine + 2-Oxoglutarate <=> 4-Methyl-2-oxopentanoate + L-Glutamate (R01090, EC 2.6.1.42). Catalysed by branched-chain amino acid aminotransferase: TCCBUS3UF1_18650.

Modules complete in this genome:
Valine/isoleucine biosynthesis, pyruvate => valine / 2-oxobutanoate => isoleucine (M00019)
Tryptophan biosynthesis, chorismate => tryptophan (M00023)
Histidine biosynthesis, PRPP => histidine (M00026)
Lysine biosynthesis, mediated by LysW, 2-aminoadipate => lysine (M00031)
Citrate cycle, first carbon oxidation, oxaloacetate => 2-oxoglutarate (M00010)
Glycolysis, core module involving three-carbon compounds (M00002)
PRPP biosynthesis, ribose-5P => PRPP (M00005)
Lysine biosynthesis, 2-oxoglutarate => 2-oxoadipate (M00433)
Pentose phosphate pathway, non-oxidative phase, fructose-6P => ribose-5P (M00007)
Proline biosynthesis, glutamate => proline (M00015)
Methionine biosynthesis, aspartate => homoserine => methionine (M00017)
Threonine biosynthesis, aspartate => homoserine => threonine (M00018)
Leucine biosynthesis, 2-oxoisovalerate => 2-oxoisocaproate (M00432)
Arginine biosynthesis, ornithine => arginine (M00844)
